AGORA2 Escherichia coli DEC7A: Fatty acid synthesis
Organism: Escherichia coli DEC7A
132 reactions and 14 genes.

1. 10-methyl-trans-undec-2-enoyl-ACPNAD+ oxidoreductase (A-specific), EC 1.3.1.9
   10-methyl-trans-undec-2-enoyl-ACP + proton + Nicotinamide adenine dinucleotide - reduced → 10-methyl-undecanoyl-ACP + Nicotinamide adenine dinucleotide  (cytosol)
   Genes: ECDEC7A_RS15835
   MetaNetX MNXR27722

2. 10-methyl-undecanoyl-ACPmalonyl-[acyl-carrier-protein] C-acyltransferase (decarboxylating), EC 2.3.1.41
   10-methyl-undecanoyl-ACP + proton + Malonyl-[acyl-carrier protein] → 12-methyl-3-oxo-tridecanoyl-ACP + acyl carrier protein + Carbon dioxide  (cytosol)
   Genes: ECDEC7A_RS16910 and ECDEC7A_RS16930
   MetaNetX MNXR47572

3. 12-methyl-3-oxo-tridecanoyl-ACPNADP+ oxidoreductase, EC 1.1.1.100
   12-methyl-3-oxo-tridecanoyl-ACP + proton + Nicotinamide adenine dinucleotide phosphate - reduced ⇌ 12-methyl-3-hydroxy-tridecanoyl-ACP + Nicotinamide adenine dinucleotide phosphate  (cytosol)
   Genes: ECDEC7A_RS16920
   MetaNetX MNXR27700

4. Fatty-acyl-ACP synthase (n-C14:0ACP), reversed
   acyl carrier protein + Carbon dioxide + Water + Myristoyl-ACP (n-C14:0ACP) + 2 Nicotinamide adenine dinucleotide phosphate → Dodecanoyl-ACP (n-C12:0ACP) + 3 proton + Malonyl-[acyl-carrier protein] + 2 Nicotinamide adenine dinucleotide phosphate - reduced  (cytosol)
   MetaNetX MNXR55397

5. 3-oxoacyl-[acyl-carrier-protein] synthase (n-C14:0), EC 2.3.1.41
   Dodecanoyl-ACP (n-C12:0ACP) + proton + Malonyl-[acyl-carrier protein] → 3-Oxotetradecanoyl-[acyl-carrier protein] + acyl carrier protein + Carbon dioxide  (cytosol)
   Genes: (ECDEC7A_RS16930 and ECDEC7A_RS16910) or ECDEC7A_RS10625
   MetaNetX MNXR81382

6. 3-oxoacyl-[acyl-carrier-protein] reductase (n-C14:0), EC 1.1.1.100
   3-Oxotetradecanoyl-[acyl-carrier protein] + proton + Nicotinamide adenine dinucleotide phosphate - reduced ⇌ (R)-3-Hydroxytetradecanoyl-[acyl-carrier protein] + Nicotinamide adenine dinucleotide phosphate  (cytosol)
   Genes: ECDEC7A_RS16920
   MetaNetX MNXR68185

7. 3-hydroxyacyl-[acyl-carrier-protein] dehydratase (n-C14:0), EC 4.2.1.59
   (R)-3-Hydroxytetradecanoyl-[acyl-carrier protein] → Water + trans-Tetradec-2-enoyl-[acyl-carrier protein]  (cytosol)
   MetaNetX MNXR68170

8. enoyl-[acyl-carrier-protein] reductase (NADH) (n-C14:0), EC 1.3.1.9
   proton + Nicotinamide adenine dinucleotide - reduced + trans-Tetradec-2-enoyl-[acyl-carrier protein] → Myristoyl-ACP (n-C14:0ACP) + Nicotinamide adenine dinucleotide  (cytosol)
   Genes: ECDEC7A_RS15835
   MetaNetX MNXR68773

9. 3-oxoacyl-[acyl-carrier-protein] synthase (n-C16:0), EC 2.3.1.41
   proton + Malonyl-[acyl-carrier protein] + Myristoyl-ACP (n-C14:0ACP) → 3-Oxohexadecanoyl-[acyl-carrier protein] + acyl carrier protein + Carbon dioxide  (cytosol)
   Genes: (ECDEC7A_RS16930 and ECDEC7A_RS16910) or ECDEC7A_RS10625
   MetaNetX MNXR81383

10. 3-oxoacyl-[acyl-carrier-protein] reductase (n-C16:0), EC 1.1.1.100
   3-Oxohexadecanoyl-[acyl-carrier protein] + proton + Nicotinamide adenine dinucleotide phosphate - reduced ⇌ R-3-hydroxypalmitoyl-[acyl-carrier protein] + Nicotinamide adenine dinucleotide phosphate  (cytosol)
   Genes: ECDEC7A_RS16920
   MetaNetX MNXR68186

11. 3-hydroxyacyl-[acyl-carrier-protein] dehydratase (n-C16:0), EC 4.2.1.59
   R-3-hydroxypalmitoyl-[acyl-carrier protein] → Water + trans-Hexadec-2-enoyl-[acyl-carrier protein]  (cytosol)
   MetaNetX MNXR68172

12. enoyl-[acyl-carrier-protein] reductase (NADH) (n-C16:0), EC 1.3.1.9
   proton + Nicotinamide adenine dinucleotide - reduced + trans-Hexadec-2-enoyl-[acyl-carrier protein] → Nicotinamide adenine dinucleotide + Palmitoyl-ACP (n-C16:0ACP)  (cytosol)
   Genes: ECDEC7A_RS15835
   MetaNetX MNXR74372

13. 3-oxoacyl-[acyl-carrier-protein] synthase (n-C18:0), EC 2.3.1.41
   proton + Malonyl-[acyl-carrier protein] + Palmitoyl-ACP (n-C16:0ACP) → 3-Oxooctadecanoyl-[acyl-carrier protein] + acyl carrier protein + Carbon dioxide  (cytosol)
   Genes: ECDEC7A_RS16930 and ECDEC7A_RS16910
   MetaNetX MNXR79893

14. 3-oxoacyl-[acyl-carrier-protein] reductase (n-C18:0), EC 1.1.1.100
   3-Oxooctadecanoyl-[acyl-carrier protein] + proton + Nicotinamide adenine dinucleotide phosphate - reduced ⇌ (R)-3-Hydroxyoctadecanoyl-[acyl-carrier protein] + Nicotinamide adenine dinucleotide phosphate  (cytosol)
   Genes: ECDEC7A_RS16920
   MetaNetX MNXR27735

15. 3-hydroxyacyl-[acyl-carrier-protein] dehydratase (n-C18:0), EC 4.2.1.59
   (R)-3-Hydroxyoctadecanoyl-[acyl-carrier protein] → Water + trans-octadec-2-enoyl-[acyl-carrier protein]  (cytosol)
   MetaNetX MNXR27736

16. enoyl-[acyl-carrier-protein] reductase (NADH) (n-C18:0), EC 1.3.1.9
   proton + Nicotinamide adenine dinucleotide - reduced + trans-octadec-2-enoyl-[acyl-carrier protein] → Nicotinamide adenine dinucleotide + Octadecanoyl-ACP (n-C18:0ACP)  (cytosol)
   Genes: ECDEC7A_RS15835
   MetaNetX MNXR27738

17. 3-oxoacyl-[acyl-carrier-protein] synthase (n-C10:0), EC 2.3.1.41
   proton + Malonyl-[acyl-carrier protein] + Octanoyl-ACP (n-C8:0ACP) → 3-Oxodecanoyl-[acyl-carrier protein] + acyl carrier protein + Carbon dioxide  (cytosol)
   Genes: (ECDEC7A_RS16910 and ECDEC7A_RS16930) or ECDEC7A_RS10625
   MetaNetX MNXR81380

18. 3-oxoacyl-[acyl-carrier-protein] reductase (n-C10:0), EC 1.1.1.100
   3-Oxodecanoyl-[acyl-carrier protein] + proton + Nicotinamide adenine dinucleotide phosphate - reduced ⇌ (R)-3-Hydroxydecanoyl-[acyl-carrier protein] + Nicotinamide adenine dinucleotide phosphate  (cytosol)
   Genes: ECDEC7A_RS16920
   MetaNetX MNXR68183

19. 3-hydroxyacyl-[acyl-carrier-protein] dehydratase (n-C10:0), EC 4.2.1.59
   (R)-3-Hydroxydecanoyl-[acyl-carrier protein] → Water + trans-Dec-2-enoyl-[acyl-carrier protein]  (cytosol)
   MetaNetX MNXR68167

20. enoyl-[acyl-carrier-protein] reductase (NADH) (n-C10:0), EC 1.3.1.9
   proton + Nicotinamide adenine dinucleotide - reduced + trans-Dec-2-enoyl-[acyl-carrier protein] → Decanoyl-ACP (n-C10:0ACP) + Nicotinamide adenine dinucleotide  (cytosol)
   Genes: ECDEC7A_RS15835
   MetaNetX MNXR68768

21. 3-oxoacyl-[acyl-carrier-protein] synthase (n-C12:0), EC 2.3.1.41
   Decanoyl-ACP (n-C10:0ACP) + proton + Malonyl-[acyl-carrier protein] → 3-Oxododecanoyl-[acyl-carrier protein] + acyl carrier protein + Carbon dioxide  (cytosol)
   Genes: (ECDEC7A_RS16930 and ECDEC7A_RS16910) or ECDEC7A_RS10625
   MetaNetX MNXR81381

22. 3-oxoacyl-[acyl-carrier-protein] reductase (n-C12:0), EC 1.1.1.100
   3-Oxododecanoyl-[acyl-carrier protein] + proton + Nicotinamide adenine dinucleotide phosphate - reduced ⇌ (R)-3-Hydroxydodecanoyl-[acyl-carrier protein] + Nicotinamide adenine dinucleotide phosphate  (cytosol)
   Genes: ECDEC7A_RS16920
   MetaNetX MNXR68184

23. 3-hydroxyacyl-[acyl-carrier-protein] dehydratase (n-C12:0), EC 4.2.1.59
   (R)-3-Hydroxydodecanoyl-[acyl-carrier protein] → Water + trans-Dodec-2-enoyl-[acyl-carrier protein]  (cytosol)
   MetaNetX MNXR68168

24. enoyl-[acyl-carrier-protein] reductase (NADH) (n-C12:0), EC 1.3.1.9
   proton + Nicotinamide adenine dinucleotide - reduced + trans-Dodec-2-enoyl-[acyl-carrier protein] → Dodecanoyl-ACP (n-C12:0ACP) + Nicotinamide adenine dinucleotide  (cytosol)
   Genes: ECDEC7A_RS15835
   MetaNetX MNXR68770

25. 10-methyl-dodecanoyl-ACPmalonyl-[acyl-carrier-protein] C-acyltransferase (decarboxylating), EC 2.3.1.41
   10-methyl-dodecanoyl-ACP + proton + Malonyl-[acyl-carrier protein] → 12-methyl-3-oxo-tetra-decanoyl-ACP + acyl carrier protein + Carbon dioxide  (cytosol)
   Genes: ECDEC7A_RS16910 and ECDEC7A_RS16930
   MetaNetX MNXR47558

26. 12-methyl-3-oxo-tetra-decanoyl-ACPNADP+ oxidoreductase, EC 1.1.1.100
   12-methyl-3-oxo-tetra-decanoyl-ACP + proton + Nicotinamide adenine dinucleotide phosphate - reduced ⇌ 12-methyl-3-hydroxy-tetra-decanoyl-ACP + Nicotinamide adenine dinucleotide phosphate  (cytosol)
   Genes: ECDEC7A_RS16920
   MetaNetX MNXR27650

27. 12-methyl-3-hydroxy-tetra-decanoyl-ACP hydro-lyase, EC 4.2.1.59
   12-methyl-3-hydroxy-tetra-decanoyl-ACP → 12-methyl-trans-tetra-dec-2-enoyl-ACP + Water  (cytosol)
   MetaNetX MNXR27651

28. 12-methyl-trans-tetra-dec-2-enoyl-ACPNAD+ oxidoreductase (A-specific), EC 1.3.1.9
   12-methyl-trans-tetra-dec-2-enoyl-ACP + proton + Nicotinamide adenine dinucleotide - reduced → 12-methyl-tetra-decanoyl-ACP + Nicotinamide adenine dinucleotide  (cytosol)
   Genes: ECDEC7A_RS15835
   MetaNetX MNXR27711

29. 12-methyl-tetra-decanoyl-ACPmalonyl-[acyl-carrier-protein] C-acyltransferase (decarboxylating), EC 2.3.1.41
   12-methyl-tetra-decanoyl-ACP + proton + Malonyl-[acyl-carrier protein] → 14-methyl-3-oxo-hexa-decanoyl-ACP + acyl carrier protein + Carbon dioxide  (cytosol)
   Genes: ECDEC7A_RS16910 and ECDEC7A_RS16930
   MetaNetX MNXR47559

30. 14-methyl-3-oxo-hexa-decanoyl-ACPNADP+ oxidoreductase, EC 1.1.1.100
   14-methyl-3-oxo-hexa-decanoyl-ACP + proton + Nicotinamide adenine dinucleotide phosphate - reduced ⇌ 14-methyl-3-hydroxy-hexa-decanoyl-ACP + Nicotinamide adenine dinucleotide phosphate  (cytosol)
   Genes: ECDEC7A_RS16920
   MetaNetX MNXR27654

31. 14-methyl-3-hydroxy-hexa-decanoyl-ACP hydro-lyase, EC 4.2.1.59
   14-methyl-3-hydroxy-hexa-decanoyl-ACP → 14-methyl-trans-hexa-dec-2-enoyl-ACP + Water  (cytosol)
   MetaNetX MNXR27655

32. 14-methyl-trans-hexa-dec-2-enoyl-ACPNAD+ oxidoreductase (A-specific), EC 1.3.1.9
   14-methyl-trans-hexa-dec-2-enoyl-ACP + proton + Nicotinamide adenine dinucleotide - reduced → 14-methyl-hexa-decanoyl-ACP + Nicotinamide adenine dinucleotide  (cytosol)
   Genes: ECDEC7A_RS15835
   MetaNetX MNXR27712

33. 11-methyl-dodecanoyl-ACPmalonyl-[acyl-carrier-protein] C-acyltransferase (decarboxylating), EC 2.3.1.41
   11-methyl-dodecanoyl-ACP + proton + Malonyl-[acyl-carrier protein] → 13-methyl-3-oxo-tetra-decanoyl-ACP + acyl carrier protein + Carbon dioxide  (cytosol)
   Genes: ECDEC7A_RS16910 and ECDEC7A_RS16930
   MetaNetX MNXR47565

34. 13-methyl-3-oxo-tetra-decanoyl-ACPNADP+ oxidoreductase, EC 1.1.1.100
   13-methyl-3-oxo-tetra-decanoyl-ACP + proton + Nicotinamide adenine dinucleotide phosphate - reduced ⇌ 13-methyl-3-hydroxy-tetra-decanoyl-ACP + Nicotinamide adenine dinucleotide phosphate  (cytosol)
   Genes: ECDEC7A_RS16920
   MetaNetX MNXR27675

35. 13-methyl-3-hydroxy-tetra-decanoyl-ACP hydro-lyase, EC 4.2.1.59
   13-methyl-3-hydroxy-tetra-decanoyl-ACP → 13-methyl-trans-tetra-dec-2-enoyl-ACP + Water  (cytosol)
   MetaNetX MNXR27676

36. 13-methyl-trans-tetra-dec-2-enoyl-ACPNAD+ oxidoreductase (A-specific), EC 1.3.1.9
   13-methyl-trans-tetra-dec-2-enoyl-ACP + proton + Nicotinamide adenine dinucleotide - reduced → 13-methyl-tetra-decanoyl-ACP + Nicotinamide adenine dinucleotide  (cytosol)
   Genes: ECDEC7A_RS15835
   MetaNetX MNXR27717

37. 13-methyl-tetra-decanoyl-ACPmalonyl-[acyl-carrier-protein] C-acyltransferase (decarboxylating), EC 2.3.1.41
   13-methyl-tetra-decanoyl-ACP + proton + Malonyl-[acyl-carrier protein] → 15-methyl-3-oxo-hexa-decanoyl-ACP + acyl carrier protein + Carbon dioxide  (cytosol)
   Genes: ECDEC7A_RS16910 and ECDEC7A_RS16930
   MetaNetX MNXR47566

38. 15-methyl-3-oxo-hexa-decanoyl-ACPNADP+ oxidoreductase, EC 1.1.1.100
   15-methyl-3-oxo-hexa-decanoyl-ACP + proton + Nicotinamide adenine dinucleotide phosphate - reduced ⇌ 15-methyl-3-hydroxy-hexa-decanoyl-ACP + Nicotinamide adenine dinucleotide phosphate  (cytosol)
   Genes: ECDEC7A_RS16920
   MetaNetX MNXR27679

39. 15-methyl-3-hydroxy-hexa-decanoyl-ACP hydro-lyase, EC 4.2.1.59
   15-methyl-3-hydroxy-hexa-decanoyl-ACP → 15-methyl-trans-hexa-dec-2-enoyl-ACP + Water  (cytosol)
   MetaNetX MNXR27680

40. 15-methyl-trans-hexa-dec-2-enoyl-ACPNAD+ oxidoreductase (A-specific), EC 1.3.1.9
   15-methyl-trans-hexa-dec-2-enoyl-ACP + proton + Nicotinamide adenine dinucleotide - reduced → 15-methyl-hexa-decanoyl-ACP + Nicotinamide adenine dinucleotide  (cytosol)
   Genes: ECDEC7A_RS15835
   MetaNetX MNXR27718

41. 12-methyl-tridecanoyl-ACPmalonyl-[acyl-carrier-protein] C-acyltransferase (decarboxylating), EC 2.3.1.41
   12-methyl-tridecanoyl-ACP + proton + Malonyl-[acyl-carrier protein] → 14-methyl-3-oxo-pentadecanoyl-ACP + acyl carrier protein + Carbon dioxide  (cytosol)
   Genes: ECDEC7A_RS16930 and ECDEC7A_RS16910
   MetaNetX MNXR47573

42. 14-methyl-3-oxo-pentadecanoyl-ACPNADP+ oxidoreductase, EC 1.1.1.100
   14-methyl-3-oxo-pentadecanoyl-ACP + proton + Nicotinamide adenine dinucleotide phosphate - reduced ⇌ 14-methyl-3-hydroxy-pentadecanoyl-ACP + Nicotinamide adenine dinucleotide phosphate  (cytosol)
   Genes: ECDEC7A_RS16920
   MetaNetX MNXR27704

43. 2-methylpropionyl-ACPmalonyl-[acyl-carrier-protein] C-acyltransferase (decarboxylating), EC 2.3.1.41
   2-methylpropionyl-ACP,isobutyryl-ACP + proton + Malonyl-[acyl-carrier protein] → 4-methyl-3-oxo-pentanoyl-ACP + acyl carrier protein + Carbon dioxide  (cytosol)
   Genes: ECDEC7A_RS16930 and ECDEC7A_RS16910
   MetaNetX MNXR47568

44. 4-methyl-3-oxo-pentanoyl-ACPNADP+ oxidoreductase, EC 1.1.1.100
   4-methyl-3-oxo-pentanoyl-ACP + proton + Nicotinamide adenine dinucleotide phosphate - reduced ⇌ 4-methyl-3-hydroxy-pentanoyl-ACP + Nicotinamide adenine dinucleotide phosphate  (cytosol)
   Genes: ECDEC7A_RS16920
   MetaNetX MNXR27684

45. 3-methylbutanoyl-ACPmalonyl-[acyl-carrier-protein] C-acyltransferase (decarboxylating), EC 2.3.1.41
   3-methylbutanoyl-ACP,isovaleryl-ACP + proton + Malonyl-[acyl-carrier protein] → 5-methyl-3-oxo-hexanoyl-ACP + acyl carrier protein + Carbon dioxide  (cytosol)
   Genes: ECDEC7A_RS16910 and ECDEC7A_RS16930
   MetaNetX MNXR47561

46. 5-methyl-3-oxo-hexanoyl-ACPNADP+ oxidoreductase, EC 1.1.1.100
   5-methyl-3-oxo-hexanoyl-ACP + proton + Nicotinamide adenine dinucleotide phosphate - reduced ⇌ 5-methyl-3-hydroxy-hexanoyl-ACP + Nicotinamide adenine dinucleotide phosphate  (cytosol)
   Genes: ECDEC7A_RS16920
   MetaNetX MNXR27659

47. 5-methyl-3-hydroxy-hexanoyl-ACP hydro-lyase, EC 4.2.1.59
   5-methyl-3-hydroxy-hexanoyl-ACP → 5-methyl-trans-hex-2-enoyl-ACP + Water  (cytosol)
   MetaNetX MNXR27660

48. 5-methyl-trans-hex-2-enoyl-ACPNAD+ oxidoreductase (A-specific), EC 1.3.1.9
   5-methyl-trans-hex-2-enoyl-ACP + proton + Nicotinamide adenine dinucleotide - reduced → 5-methyl-hexanoyl-ACP + Nicotinamide adenine dinucleotide  (cytosol)
   Genes: ECDEC7A_RS15835
   MetaNetX MNXR27713

49. 5-methyl-hexanoyl-ACPmalonyl-[acyl-carrier-protein] C-acyltransferase (decarboxylating), EC 2.3.1.41
   5-methyl-hexanoyl-ACP + proton + Malonyl-[acyl-carrier protein] → 7-methyl-3-oxo-octanoyl-ACP + acyl carrier protein + Carbon dioxide  (cytosol)
   Genes: ECDEC7A_RS16910 and ECDEC7A_RS16930
   MetaNetX MNXR47562

50. 7-methyl-3-oxo-octanoyl-ACPNADP+ oxidoreductase, EC 1.1.1.100
   7-methyl-3-oxo-octanoyl-ACP + proton + Nicotinamide adenine dinucleotide phosphate - reduced ⇌ 7-methyl-3-hydroxy-octanoyl-ACP + Nicotinamide adenine dinucleotide phosphate  (cytosol)
   Genes: ECDEC7A_RS16920
   MetaNetX MNXR27663

51. 7-methyl-3-hydroxy-octanoyl-ACP hydro-lyase, EC 4.2.1.59
   7-methyl-3-hydroxy-octanoyl-ACP → 7-methyl-trans-oct-2-enoyl-ACP + Water  (cytosol)
   MetaNetX MNXR27664

52. 7-methyl-trans-oct-2-enoyl-ACPNAD+ oxidoreductase (A-specific), EC 1.3.1.9
   7-methyl-trans-oct-2-enoyl-ACP + proton + Nicotinamide adenine dinucleotide - reduced → 7-methyl-octanoyl-ACP + Nicotinamide adenine dinucleotide  (cytosol)
   Genes: ECDEC7A_RS15835
   MetaNetX MNXR27714

53. 7-methyl-octanoyl-ACPmalonyl-[acyl-carrier-protein] C-acyltransferase (decarboxylating), EC 2.3.1.41
   7-methyl-octanoyl-ACP + proton + Malonyl-[acyl-carrier protein] → 9-methyl-3-oxo-decanoyl-ACP + acyl carrier protein + Carbon dioxide  (cytosol)
   Genes: ECDEC7A_RS16930 and ECDEC7A_RS16910
   MetaNetX MNXR47563

54. 9-methyl-3-oxo-decanoyl-ACPNADP+ oxidoreductase, EC 1.1.1.100
   9-methyl-3-oxo-decanoyl-ACP + proton + Nicotinamide adenine dinucleotide phosphate - reduced ⇌ 9-methyl-3-hydroxy-decanoyl-ACP + Nicotinamide adenine dinucleotide phosphate  (cytosol)
   Genes: ECDEC7A_RS16920
   MetaNetX MNXR27667

55. 9-methyl-3-hydroxy-decanoyl-ACP hydro-lyase, EC 4.2.1.59
   9-methyl-3-hydroxy-decanoyl-ACP → 9-methyl-trans-dec-2-enoyl-ACP + Water  (cytosol)
   MetaNetX MNXR27668

56. 9-methyl-trans-dec-2-enoyl-ACPNAD+ oxidoreductase (A-specific), EC 1.3.1.9
   9-methyl-trans-dec-2-enoyl-ACP + proton + Nicotinamide adenine dinucleotide - reduced → 9-methyl-decanoyl-ACP + Nicotinamide adenine dinucleotide  (cytosol)
   Genes: ECDEC7A_RS15835
   MetaNetX MNXR27715

57. 9-methyl-decanoyl-ACPmalonyl-[acyl-carrier-protein] C-acyltransferase (decarboxylating), EC 2.3.1.41
   9-methyl-decanoyl-ACP + proton + Malonyl-[acyl-carrier protein] → 11-methyl-3-oxo-dodecanoyl-ACP + acyl carrier protein + Carbon dioxide  (cytosol)
   Genes: ECDEC7A_RS16930 and ECDEC7A_RS16910
   MetaNetX MNXR47564

58. 11-methyl-3-oxo-dodecanoyl-ACPNADP+ oxidoreductase, EC 1.1.1.100
   11-methyl-3-oxo-dodecanoyl-ACP + proton + Nicotinamide adenine dinucleotide phosphate - reduced ⇌ 11-methyl-3-hydroxy-dodecanoyl-ACP + Nicotinamide adenine dinucleotide phosphate  (cytosol)
   Genes: ECDEC7A_RS16920
   MetaNetX MNXR27671

59. 11-methyl-3-hydroxy-dodecanoyl-ACP hydro-lyase, EC 4.2.1.59
   11-methyl-3-hydroxy-dodecanoyl-ACP → 11-methyl-trans-dodec-2-enoyl-ACP + Water  (cytosol)
   MetaNetX MNXR27672

60. 11-methyl-trans-dodec-2-enoyl-ACPNAD+ oxidoreductase (A-specific), EC 1.3.1.9
   11-methyl-trans-dodec-2-enoyl-ACP + proton + Nicotinamide adenine dinucleotide - reduced → 11-methyl-dodecanoyl-ACP + Nicotinamide adenine dinucleotide  (cytosol)
   Genes: ECDEC7A_RS15835
   MetaNetX MNXR27716

61. 4-methyl-3-oxo-hexanoyl-ACPmalonyl-[acyl-carrier-protein] C-acyltransferase (decarboxylating), EC 2.3.1.41
   2-methylbutanoyl-ACP,2-methylbutyryl-ACP + proton + Malonyl-[acyl-carrier protein] → 4-methyl-3-oxo-hexanoyl-ACP + acyl carrier protein + Carbon dioxide  (cytosol)
   Genes: ECDEC7A_RS16910 and ECDEC7A_RS16930
   MetaNetX MNXR47554

62. 4-methyl-3-oxo-hexanoyl-ACPNADP+ oxidoreductase, EC 1.1.1.100
   4-methyl-3-oxo-hexanoyl-ACP + proton + Nicotinamide adenine dinucleotide phosphate - reduced ⇌ 4-methyl-3-hydroxy-hexanoyl-ACP + Nicotinamide adenine dinucleotide phosphate  (cytosol)
   Genes: ECDEC7A_RS16920
   MetaNetX MNXR27634

63. 4-methyl-3-hydroxy-hexanoyl-ACP hydro-lyase, EC 4.2.1.59
   4-methyl-3-hydroxy-hexanoyl-ACP → 4-methyl-trans-hex-2-enoyl-ACP + Water  (cytosol)
   MetaNetX MNXR27635

64. 4-methyl-trans-hex-2-enoyl-ACPNAD+ oxidoreductase (A-specific), EC 1.3.1.9
   4-methyl-trans-hex-2-enoyl-ACP + proton + Nicotinamide adenine dinucleotide - reduced → 4-methyl-hexanoyl-ACP + Nicotinamide adenine dinucleotide  (cytosol)
   Genes: ECDEC7A_RS15835
   MetaNetX MNXR27707

65. 4-methyl-hexanoyl-ACPmalonyl-[acyl-carrier-protein] C-acyltransferase (decarboxylating), EC 2.3.1.41
   4-methyl-hexanoyl-ACP + proton + Malonyl-[acyl-carrier protein] → 6-methyl-3-oxo-octanoyl-ACP + acyl carrier protein + Carbon dioxide  (cytosol)
   Genes: ECDEC7A_RS16910 and ECDEC7A_RS16930
   MetaNetX MNXR47555

66. 6-methyl-3-oxo-octanoyl-ACPNADP+ oxidoreductase, EC 1.1.1.100
   6-methyl-3-oxo-octanoyl-ACP + proton + Nicotinamide adenine dinucleotide phosphate - reduced ⇌ 6-methyl-3-hydroxy-octanoyl-ACP + Nicotinamide adenine dinucleotide phosphate  (cytosol)
   Genes: ECDEC7A_RS16920
   MetaNetX MNXR27638

67. 6-methyl-3-hydroxy-octanoyl-ACP hydro-lyase, EC 4.2.1.59
   6-methyl-3-hydroxy-octanoyl-ACP → 6-methyl-trans-oct-2-enoyl-ACP + Water  (cytosol)
   MetaNetX MNXR27639

68. 6-methyl-trans-oct-2-enoyl-ACPNAD+ oxidoreductase (A-specific), EC 1.3.1.9
   6-methyl-trans-oct-2-enoyl-ACP + proton + Nicotinamide adenine dinucleotide - reduced → 6-methyl-octanoyl-ACP + Nicotinamide adenine dinucleotide  (cytosol)
   Genes: ECDEC7A_RS15835
   MetaNetX MNXR27708

69. 6-methyl-octanoyl-ACPmalonyl-[acyl-carrier-protein] C-acyltransferase (decarboxylating), EC 2.3.1.41
   6-methyl-octanoyl-ACP + proton + Malonyl-[acyl-carrier protein] → 8-methyl-3-oxo-decanoyl-ACP + acyl carrier protein + Carbon dioxide  (cytosol)
   Genes: ECDEC7A_RS16910 and ECDEC7A_RS16930
   MetaNetX MNXR47556

70. 8-methyl-3-oxo-decanoyl-ACPNADP+ oxidoreductase, EC 1.1.1.100
   8-methyl-3-oxo-decanoyl-ACP + proton + Nicotinamide adenine dinucleotide phosphate - reduced ⇌ 8-methyl-3-hydroxy-decanoyl-ACP + Nicotinamide adenine dinucleotide phosphate  (cytosol)
   Genes: ECDEC7A_RS16920
   MetaNetX MNXR27642

71. 8-methyl-3-hydroxy-decanoyl-ACP hydro-lyase, EC 4.2.1.59
   8-methyl-3-hydroxy-decanoyl-ACP → 8-methyl-trans-dec-2-enoyl-ACP + Water  (cytosol)
   MetaNetX MNXR27643

72. 8-methyl-trans-dec-2-enoyl-ACPNAD+ oxidoreductase (A-specific), EC 1.3.1.9
   8-methyl-trans-dec-2-enoyl-ACP + proton + Nicotinamide adenine dinucleotide - reduced → 8-methyl-decanoyl-ACP + Nicotinamide adenine dinucleotide  (cytosol)
   Genes: ECDEC7A_RS15835
   MetaNetX MNXR27709

73. 8-methyl-decanoyl-ACPmalonyl-[acyl-carrier-protein] C-acyltransferase (decarboxylating), EC 2.3.1.41
   8-methyl-decanoyl-ACP + proton + Malonyl-[acyl-carrier protein] → 10-methyl-3-oxo-dodecanoyl-ACP + acyl carrier protein + Carbon dioxide  (cytosol)
   Genes: ECDEC7A_RS16930 and ECDEC7A_RS16910
   MetaNetX MNXR47557

74. 10-methyl-3-oxo-dodecanoyl-ACPNADP+ oxidoreductase, EC 1.1.1.100
   10-methyl-3-oxo-dodecanoyl-ACP + proton + Nicotinamide adenine dinucleotide phosphate - reduced ⇌ 10-methyl-3-hydroxy-dodecanoyl-ACP + Nicotinamide adenine dinucleotide phosphate  (cytosol)
   Genes: ECDEC7A_RS16920
   MetaNetX MNXR27646

75. 10-methyl-3-hydroxy-dodecanoyl-ACP hydro-lyase, EC 4.2.1.59
   10-methyl-3-hydroxy-dodecanoyl-ACP → 10-methyl-trans-dodec-2-enoyl-ACP + Water  (cytosol)
   MetaNetX MNXR27647

76. 10-methyl-trans-dodec-2-enoyl-ACPNAD+ oxidoreductase (A-specific), EC 1.3.1.9
   10-methyl-trans-dodec-2-enoyl-ACP + proton + Nicotinamide adenine dinucleotide - reduced → 10-methyl-dodecanoyl-ACP + Nicotinamide adenine dinucleotide  (cytosol)
   Genes: ECDEC7A_RS15835
   MetaNetX MNXR27710

77. 4-methyl-pentanoyl-ACPmalonyl-[acyl-carrier-protein] C-acyltransferase (decarboxylating), EC 2.3.1.41
   4-methyl-pentanoyl-ACP + proton + Malonyl-[acyl-carrier protein] → 6-methyl-3-oxo-heptanoyl-ACP + acyl carrier protein + Carbon dioxide  (cytosol)
   Genes: ECDEC7A_RS16910 and ECDEC7A_RS16930
   MetaNetX MNXR47569

78. 6-methyl-3-oxo-heptanoyl-ACPNADP+ oxidoreductase, EC 1.1.1.100
   6-methyl-3-oxo-heptanoyl-ACP + proton + Nicotinamide adenine dinucleotide phosphate - reduced ⇌ 6-methyl-3-hydroxy-heptanoyl-ACP + Nicotinamide adenine dinucleotide phosphate  (cytosol)
   Genes: ECDEC7A_RS16920
   MetaNetX MNXR27688

79. 3-oxoacyl-[acyl-carrier-protein] synthase (n-C6:0), EC 2.3.1.41
   Butyryl-ACP (n-C4:0ACP) + proton + Malonyl-[acyl-carrier protein] → 3-Oxohexanoyl-[acyl-carrier protein] + acyl carrier protein + Carbon dioxide  (cytosol)
   Genes: (ECDEC7A_RS16910 and ECDEC7A_RS16930) or ECDEC7A_RS10625
   MetaNetX MNXR81385

80. 3-oxoacyl-[acyl-carrier-protein] reductase (n-C6:0), EC 1.1.1.100
   3-Oxohexanoyl-[acyl-carrier protein] + proton + Nicotinamide adenine dinucleotide phosphate - reduced ⇌ (R)-3-Hydroxyhexanoyl-[acyl-carrier protein] + Nicotinamide adenine dinucleotide phosphate  (cytosol)
   Genes: ECDEC7A_RS16920
   MetaNetX MNXR68190

81. 3-hydroxyacyl-[acyl-carrier-protein] dehydratase (n-C6:0), EC 4.2.1.59
   (R)-3-Hydroxyhexanoyl-[acyl-carrier protein] → Water + trans-Hex-2-enoyl-[acyl-carrier protein]  (cytosol)
   MetaNetX MNXR68177

82. enoyl-[acyl-carrier-protein] reductase (NADH) (n-C6:0), EC 1.3.1.9
   proton + Nicotinamide adenine dinucleotide - reduced + trans-Hex-2-enoyl-[acyl-carrier protein] → Hexanoyl-ACP (n-C6:0ACP) + Nicotinamide adenine dinucleotide  (cytosol)
   Genes: ECDEC7A_RS15835
   MetaNetX MNXR68780

83. 3-oxoacyl-[acyl-carrier-protein] synthase (n-C8:0), EC 2.3.1.41
   proton + Hexanoyl-ACP (n-C6:0ACP) + Malonyl-[acyl-carrier protein] → 3-Oxooctanoyl-[acyl-carrier protein] + acyl carrier protein + Carbon dioxide  (cytosol)
   Genes: (ECDEC7A_RS16930 and ECDEC7A_RS16910) or ECDEC7A_RS10625
   MetaNetX MNXR81386

84. 3-oxoacyl-[acyl-carrier-protein] reductase (n-C8:0), EC 1.1.1.100
   3-Oxooctanoyl-[acyl-carrier protein] + proton + Nicotinamide adenine dinucleotide phosphate - reduced ⇌ (R)-3-Hydroxyoctanoyl-[acyl-carrier protein] + Nicotinamide adenine dinucleotide phosphate  (cytosol)
   Genes: ECDEC7A_RS16920
   MetaNetX MNXR68191

85. 3-hydroxyacyl-[acyl-carrier-protein] dehydratase (n-C8:0), EC 4.2.1.59
   (R)-3-Hydroxyoctanoyl-[acyl-carrier protein] → Water + trans-Oct-2-enoyl-[acyl-carrier protein]  (cytosol)
   MetaNetX MNXR68178

86. enoyl-[acyl-carrier-protein] reductase (NADH) (n-C8:0), EC 1.3.1.9
   proton + Nicotinamide adenine dinucleotide - reduced + trans-Oct-2-enoyl-[acyl-carrier protein] → Nicotinamide adenine dinucleotide + Octanoyl-ACP (n-C8:0ACP)  (cytosol)
   Genes: ECDEC7A_RS15835
   MetaNetX MNXR68782

87. 6-methyl-heptanoyl-ACPmalonyl-[acyl-carrier-protein] C-acyltransferase (decarboxylating), EC 2.3.1.41
   6-methyl-heptanoyl-ACP + proton + Malonyl-[acyl-carrier protein] → 8-methyl-3-oxo-nonanoyl-ACP + acyl carrier protein + Carbon dioxide  (cytosol)
   Genes: ECDEC7A_RS16930 and ECDEC7A_RS16910
   MetaNetX MNXR47570

88. 8-methyl-3-oxo-nonanoyl-ACPNADP+ oxidoreductase, EC 1.1.1.100
   8-methyl-3-oxo-nonanoyl-ACP + proton + Nicotinamide adenine dinucleotide phosphate - reduced ⇌ 8-methyl-3-hydroxy-nonanoyl-ACP + Nicotinamide adenine dinucleotide phosphate  (cytosol)
   Genes: ECDEC7A_RS16920
   MetaNetX MNXR27692

89. 8-methyl-nonanoyl-ACPmalonyl-[acyl-carrier-protein] C-acyltransferase (decarboxylating), EC 2.3.1.41
   8-methyl-nonanoyl-ACP + proton + Malonyl-[acyl-carrier protein] → 10-methyl-3-oxo-undecanoyl-ACP + acyl carrier protein + Carbon dioxide  (cytosol)
   Genes: ECDEC7A_RS16910 and ECDEC7A_RS16930
   MetaNetX MNXR47571

90. 10-methyl-3-oxo-undecanoyl-ACPNADP+ oxidoreductase, EC 1.1.1.100
   10-methyl-3-oxo-undecanoyl-ACP + proton + Nicotinamide adenine dinucleotide phosphate - reduced ⇌ 10-methyl-3-hydroxy-undecanoyl-ACP + Nicotinamide adenine dinucleotide phosphate  (cytosol)
   Genes: ECDEC7A_RS16920
   MetaNetX MNXR27696

91. beta-ketoacyl-ACP synthase, EC 2.3.1.41
   Acetyl-ACP + proton + Malonyl-[acyl-carrier protein] → acyl carrier protein + Acetoacetyl-ACP + Carbon dioxide  (cytosol)
   Genes: (ECDEC7A_RS16910 and ECDEC7A_RS16930) or ECDEC7A_RS10625
   MetaNetX MNXR83172

92. 3-oxoacyl-[acyl-carrier-protein] reductase (n-C4:0), EC 1.1.1.100
   Acetoacetyl-ACP + proton + Nicotinamide adenine dinucleotide phosphate - reduced ⇌ (3R)-3-Hydroxyacyl-[acyl-carrier protein] + Nicotinamide adenine dinucleotide phosphate  (cytosol)
   Genes: ECDEC7A_RS16920
   MetaNetX MNXR74285

93. 3-hydroxyacyl-[acyl-carrier-protein] dehydratase (n-C4:0), EC 4.2.1.59
   (3R)-3-Hydroxyacyl-[acyl-carrier protein] → But-2-enoyl-[acyl-carrier protein] + Water  (cytosol)
   MetaNetX MNXR71008

94. enoyl-[acyl-carrier-protein] reductase (NADH) (n-C4:0), EC 1.3.1.9
   But-2-enoyl-[acyl-carrier protein] + proton + Nicotinamide adenine dinucleotide - reduced → Butyryl-ACP (n-C4:0ACP) + Nicotinamide adenine dinucleotide  (cytosol)
   Genes: ECDEC7A_RS15835

95. 12-methyl-trans-tridec-2-enoyl-ACPNAD+ oxidoreductase (A-specific), EC 1.3.1.9
   12-methyl-trans-tridec-2-enoyl-ACP + proton + Nicotinamide adenine dinucleotide - reduced → 12-methyl-tridecanoyl-ACP + Nicotinamide adenine dinucleotide  (cytosol)
   Genes: ECDEC7A_RS15835
   MetaNetX MNXR27723

96. 14-methyl-trans-pentadec-2-enoyl-ACPNAD+ oxidoreductase (A-specific), EC 1.3.1.9
   14-methyl-trans-pentadec-2-enoyl-ACP + proton + Nicotinamide adenine dinucleotide - reduced → 14-methyl-pentadecanoyl-ACP + Nicotinamide adenine dinucleotide  (cytosol)
   Genes: ECDEC7A_RS15835
   MetaNetX MNXR27724

97. 4-methyl-trans-pent-2-enoyl-ACPNAD+ oxidoreductase (A-specific), EC 1.3.1.9
   4-methyl-trans-pent-2-enoyl-ACP + proton + Nicotinamide adenine dinucleotide - reduced → 4-methyl-pentanoyl-ACP + Nicotinamide adenine dinucleotide  (cytosol)
   Genes: ECDEC7A_RS15835
   MetaNetX MNXR27719

98. 6-methyl-trans-hept-2-enoyl-ACPNAD+ oxidoreductase (A-specific), EC 1.3.1.9
   6-methyl-trans-hept-2-enoyl-ACP + proton + Nicotinamide adenine dinucleotide - reduced → 6-methyl-heptanoyl-ACP + Nicotinamide adenine dinucleotide  (cytosol)
   Genes: ECDEC7A_RS15835
   MetaNetX MNXR27720

99. 8-methyl-trans-non-2-enoyl-ACPNAD+ oxidoreductase (A-specific), EC 1.3.1.9
   8-methyl-trans-non-2-enoyl-ACP + proton + Nicotinamide adenine dinucleotide - reduced → 8-methyl-nonanoyl-ACP + Nicotinamide adenine dinucleotide  (cytosol)
   Genes: ECDEC7A_RS15835
   MetaNetX MNXR27721

100. 3-hydroxyacyl-CoA dehydratase (3-hydroxyisobutyryl-CoA), EC 4.2.1.17
   2-Methylprop-2-enoyl-CoA + Water → (S)-3-Hydroxyisobutyryl-CoA  (cytosol)
   Genes: ECDEC7A_RS10550 or ECDEC7A_RS02535
   MetaNetX MNXR32870

101. 2-Methylprop-2-enoyl-CoA (2-Methylbut-2-enoyl-CoA), EC 4.2.1.17
   2-methylcrotonoyl-CoA(4-) + Water ⇌ (2S,3S)-3-hydroxy-2-methylbutanoyl-CoA(4-)  (cytosol)
   Genes: ECDEC7A_RS10550 or ECDEC7A_RS02535
   MetaNetX MNXR1873

102. 3-hydroxyacyl-CoA dehydrogenase (2-Methylacetoacetyl-CoA), EC 1.1.1.35
   (2S,3S)-3-hydroxy-2-methylbutanoyl-CoA(4-) + Nicotinamide adenine dinucleotide ⇌ 2-methylacetoacetyl-CoA(4-) + proton + Nicotinamide adenine dinucleotide - reduced  (cytosol)
   Genes: ((ECDEC7A_RS02535 or ECDEC7A_RS10550) and unknown gene) or (ECDEC7A_RS02535 or ECDEC7A_RS10550)
   MetaNetX MNXR2909

103. Fatty-Acid- Coenzyme A Ligase (Tetradecanoate), EC 6.2.1.3
   ATP + Coenzyme A + tetradecanoate (n-C14:0) → AMP + Diphosphate + Tetradecanoyl-CoA (n-C14:0CoA)  (cytosol)
   Genes: ECDEC7A_RS13445 or ECDEC7A_RS07110 or WP_001295492.1

104. C160 Fatty Acid Activation, EC 6.2.1.3
   ATP + Coenzyme A + Hexadecanoate (n-C16:0) → AMP + Palmitoyl-CoA (n-C16:0CoA) + Diphosphate  (cytosol)
   Genes: ECDEC7A_RS07110 or ECDEC7A_RS13445 or WP_001295492.1

105. Fatty-Acid- Coenzyme A Ligase (Hexadecenoate)
   ATP + Coenzyme A + Hexadecenoate (n-C16:1) ⇌ AMP + Hexadecenoyl-CoA (n-C16:1CoA) + Diphosphate  (cytosol)
   Genes: ECDEC7A_RS07110 or ECDEC7A_RS13445 or WP_001295492.1
   MetaNetX MNXR99156

106. C180 Fatty Acid Activation, EC 6.2.1.3
   ATP + Coenzyme A + octadecanoate (n-C18:0) → AMP + Diphosphate + Stearoyl-CoA (n-C18:0CoA)  (cytosol)
   Genes: ECDEC7A_RS13445 or ECDEC7A_RS07110 or WP_001295492.1

107. C181 Fatty Acid Activation, EC 6.2.1.3
   ATP + Coenzyme A + octadecenoate (n-C18:1) → AMP + Octadecenoyl-CoA (n-C18:1CoA) + Diphosphate  (cytosol)
   Genes: ECDEC7A_RS07110 or ECDEC7A_RS13445 or WP_001295492.1

108. fatty-acid--CoA ligase (ANTEISO15), EC 6.2.1.3
   ATP + Coenzyme A + Fatty acid (Anteiso-C15:0) ⇌ fa4coa,Anteiso-C15:0 CoA Anteisopentadecanoyl-CoA + AMP + Diphosphate  (cytosol)
   Genes: WP_001295492.1 or ECDEC7A_RS07110 or ECDEC7A_RS13445
   MetaNetX MNXR27602

109. fatty-acid--CoA ligase (ANTEISO17), EC 6.2.1.3
   ATP + Coenzyme A + Fatty acid (Anteiso-C17:0) ⇌ fa12coa,Anteiso-C17:0 CoA Anteisoheptadecanoyl-CoA + AMP + Diphosphate  (cytosol)
   Genes: ECDEC7A_RS13445 or ECDEC7A_RS07110 or WP_001295492.1
   MetaNetX MNXR27605

110. fatty-acid--CoA ligase (ISO14), EC 6.2.1.3
   ATP + Coenzyme A + Fatty acid (Iso-C14:0) ⇌ AMP + fa1coa,Iso-C14:0 CoA Isotetradecanoyl-CoA + Diphosphate  (cytosol)
   Genes: WP_001295492.1 or ECDEC7A_RS13445 or ECDEC7A_RS07110
   MetaNetX MNXR27601

111. fatty-acid--CoA ligase (ISO15), EC 6.2.1.3
   ATP + Coenzyme A + Fatty acid (Iso-C15:0) ⇌ AMP + fa3coa,Iso-C15:0 CoA Isopentadecanoyl-CoA + Diphosphate  (cytosol)
   Genes: WP_001295492.1 or ECDEC7A_RS13445 or ECDEC7A_RS07110
   MetaNetX MNXR27603

112. fatty-acid--CoA ligase (ISO16), EC 6.2.1.3
   ATP + Coenzyme A + Fatty acid (iso-C16:0) ⇌ AMP + fa6coa,Iso-C16:0 CoA Isohexadecanoyl-CoA + Diphosphate  (cytosol)
   Genes: WP_001295492.1 or ECDEC7A_RS07110 or ECDEC7A_RS13445
   MetaNetX MNXR27604

113. fatty-acid--CoA ligase (ISO17), EC 6.2.1.3
   ATP + Coenzyme A + Fatty acid (Iso-C17:0) ⇌ AMP + fa11coa, Iso-C17:0 CoA Isoheptadecanoyl-CoA + Diphosphate  (cytosol)
   Genes: WP_001295492.1 or ECDEC7A_RS07110 or ECDEC7A_RS13445
   MetaNetX MNXR27606

114. 3-hydroxyacyl-CoA dehydrogenase (acetoacetyl-CoA), EC 1.1.1.35
   Acetoacetyl-CoA + proton + Nicotinamide adenine dinucleotide - reduced ⇌ (S)-3-hydroxybutanoyl-CoA(4-) + Nicotinamide adenine dinucleotide  (cytosol)
   Genes: ((ECDEC7A_RS02535 or ECDEC7A_RS10550) and unknown gene) or (ECDEC7A_RS10550 or ECDEC7A_RS02535)
   MetaNetX MNXR2899

115. 3-hydroxyacyl-CoA dehydratase (3-hydroxybutanoyl-CoA), EC 4.2.1.17
   (S)-3-hydroxybutanoyl-CoA(4-) ⇌ crotonoyl-CoA(4-) + Water  (cytosol)
   Genes: ECDEC7A_RS10550 or ECDEC7A_RS02535
   MetaNetX MNXR1863

116. 3-hydroxyacyl-CoA dehydrogenase (3-oxohexanoyl-CoA), EC 1.1.1.35
   3-Oxohexanoyl-CoA + proton + Nicotinamide adenine dinucleotide - reduced ⇌ (S)-3-Hydroxyhexanoyl-CoA + Nicotinamide adenine dinucleotide  (cytosol)
   Genes: ((ECDEC7A_RS10550 or ECDEC7A_RS02535) and unknown gene) or (ECDEC7A_RS02535 or ECDEC7A_RS10550)
   MetaNetX MNXR2901

117. 3-hydroxyacyl-CoA dehydrogenase (3-oxooctanoyl-CoA), EC 1.1.1.35
   3-Oxooctanoyl-CoA + proton + Nicotinamide adenine dinucleotide - reduced ⇌ (S)-3-Hydroxyoctanoyl-CoA + Nicotinamide adenine dinucleotide  (cytosol)
   Genes: ((ECDEC7A_RS02535 or ECDEC7A_RS10550) and unknown gene) or (ECDEC7A_RS10550 or ECDEC7A_RS02535)
   MetaNetX MNXR2902

118. 3-hydroxyacyl-CoA dehydratase (3-hydroxyoctanoyl-CoA), EC 4.2.1.17
   (S)-3-Hydroxyoctanoyl-CoA ⇌ Water + trans-Oct-2-enoyl-CoA  (cytosol)
   Genes: ECDEC7A_RS02535 or ECDEC7A_RS10550
   MetaNetX MNXR1867

119. 3-hydroxyacyl-CoA dehydrogenase (3-oxodecanoyl-CoA), EC 1.1.1.35
   3-Oxodecanoyl-CoA + proton + Nicotinamide adenine dinucleotide - reduced ⇌ (S)-3-Hydroxydecanoyl-CoA + Nicotinamide adenine dinucleotide  (cytosol)
   Genes: ((ECDEC7A_RS10550 or ECDEC7A_RS02535) and unknown gene) or (ECDEC7A_RS02535 or ECDEC7A_RS10550)
   MetaNetX MNXR2903

120. 3-hydroxyacyl-CoA dehydratase (3-hydroxydecanoyl-CoA), EC 4.2.1.17
   (S)-3-Hydroxydecanoyl-CoA ⇌ trans-Dec-2-enoyl-CoA + Water  (cytosol)
   Genes: ECDEC7A_RS02535 or ECDEC7A_RS10550
   MetaNetX MNXR1868

121. 3-hydroxyacyl-CoA dehydrogenase (3-oxododecanoyl-CoA), EC 1.1.1.35
   3-Oxododecanoyl-CoA + proton + Nicotinamide adenine dinucleotide - reduced ⇌ (S)-3-Hydroxydodecanoyl-CoA + Nicotinamide adenine dinucleotide  (cytosol)
   Genes: ((ECDEC7A_RS02535 or ECDEC7A_RS10550) and unknown gene) or (ECDEC7A_RS10550 or ECDEC7A_RS02535)
   MetaNetX MNXR2904

122. 3-hydroxyacyl-CoA dehydratase (3-hydroxydodecanoyl-CoA), EC 4.2.1.17
   (S)-3-Hydroxydodecanoyl-CoA ⇌ trans-Dodec-2-enoyl-CoA + Water  (cytosol)
   Genes: ECDEC7A_RS02535 or ECDEC7A_RS10550
   MetaNetX MNXR1869

123. 3-hydroxyacyl-CoA dehydrogenase (3-oxotetradecanoyl-CoA), EC 1.1.1.35
   3-Oxotetradecanoyl-CoA + proton + Nicotinamide adenine dinucleotide - reduced ⇌ (S)-3-Hydroxytetradecanoyl-CoA + Nicotinamide adenine dinucleotide  (cytosol)
   Genes: ((ECDEC7A_RS10550 or ECDEC7A_RS02535) and unknown gene) or (ECDEC7A_RS02535 or ECDEC7A_RS10550)
   MetaNetX MNXR2905

124. 3-hydroxyacyl-CoA dehydratase (3-hydroxytetradecanoyl-CoA), EC 4.2.1.17
   (S)-3-Hydroxytetradecanoyl-CoA ⇌ Water + trans-Tetradec-2-enoyl-CoA  (cytosol)
   Genes: ECDEC7A_RS02535 or ECDEC7A_RS10550
   MetaNetX MNXR1870

125. 3-hydroxyacyl-CoA dehydrogenase (3-oxohexadecanoyl-CoA), EC 1.1.1.35
   3-oxopalmitoyl-CoA(4-) + proton + Nicotinamide adenine dinucleotide - reduced ⇌ (S)-3-Hydroxyhexadecanoyl-CoA + Nicotinamide adenine dinucleotide  (cytosol)
   Genes: (unknown gene and (ECDEC7A_RS10550 or ECDEC7A_RS02535)) or (ECDEC7A_RS02535 or ECDEC7A_RS10550)
   MetaNetX MNXR2906

126. 3-hydroxyacyl-CoA dehydratase (3-hydroxyhexadecanoyl-CoA), EC 4.2.1.17
   (S)-3-Hydroxyhexadecanoyl-CoA ⇌ Water + trans-Hexadec-2-enoyl-CoA  (cytosol)
   Genes: ECDEC7A_RS02535 or ECDEC7A_RS10550
   MetaNetX MNXR1871

127. 3-hydroxyadipyl-CoA dehydrogenase (NADH), EC 1.1.1.35
   (3S)-3-Hydroxyadipyl-CoA + Nicotinamide adenine dinucleotide → proton + Nicotinamide adenine dinucleotide - reduced + 3-Oxoadipyl-CoA  (cytosol)
   Genes: ((ECDEC7A_RS02535 or ECDEC7A_RS10550) and unknown gene) or (ECDEC7A_RS02535 or ECDEC7A_RS10550)
   MetaNetX MNXR60328

128. Palmitoyl Coenzyme A Hydrolase
   docosanoylcoa + Water ⇌ Coenzyme A + Behenic acid + proton  (cytosol)
   Genes: ECDEC7A_RS11465 or WP_000419050.1 or ECDEC7A_RS20345 or WP_000425460.1
   MetaNetX MNXR103463

129. Palmitoyl Coenzyme A Hydrolase, EC 3.1.2.2
   Water + tetracosanoyl-CoA (n-C24:0CoA) ⇌ Coenzyme A + proton + lignocerate  (cytosol)
   Genes: WP_000425460.1 or ECDEC7A_RS11465 or WP_000419050.1 or ECDEC7A_RS20345

130. RE3237
   Water + nervonyl coenzyme A ⇌ Coenzyme A + proton + nervonate  (cytosol)
   Genes: ECDEC7A_RS20345 or WP_000419050.1 or ECDEC7A_RS11465 or WP_000425460.1
   MetaNetX MNXR103843

131. RE3238
   11-cis-eicosenoyl-CoA + Water ⇌ Eicosenoic acid + Coenzyme A + proton  (cytosol)
   Genes: WP_000425460.1 or ECDEC7A_RS11465 or WP_000419050.1 or ECDEC7A_RS20345
   MetaNetX MNXR103844

132. RE3239
   cis-13-docosenoyl-CoA + Water ⇌ Coenzyme A + docosenoic acid (C22:1) + proton  (cytosol)
   Genes: WP_000425460.1 or ECDEC7A_RS20345 or WP_000419050.1 or ECDEC7A_RS11465
   MetaNetX MNXR103845

Genes: ECDEC7A_RS16920, ECDEC7A_RS16910, ECDEC7A_RS16930, ECDEC7A_RS10625, ECDEC7A_RS15835, ECDEC7A_RS10550, ECDEC7A_RS02535, ECDEC7A_RS13445, ECDEC7A_RS07110, WP_001295492.1, ECDEC7A_RS11465, WP_000419050.1, ECDEC7A_RS20345, WP_000425460.1